Bacteroides_vulgatus (ChildrenGutMicrobialGEMs): Amino sugar and nucleotide sugar metabolism
Organism: an organism that the file does not name
13 reactions.

reaction | equation | compartment | EC | gene rule | PMID
N-Acetylneuraminate pyruvate-lyase | Neu5Ac <-> Pyruvate + N-Acetyl-D-mannosamine | cytosol | 4.1.3.3 | - | -
N-Acyl-D-glucosamine 2-epimerase | N-Acetyl-D-glucosamine <-> N-Acetyl-D-mannosamine | cytosol | 5.1.3.8 | - | -
D-Glucosamine 1-phosphate 1,6-phosphomutase | D-Glucosamine1-phosphate <-> D-Glucosamine phosphate | cytosol | 5.4.2.10 | - | -
D-Glucosamine-6-phosphate ketol-isomerase(deaminating) | H2O + D-Glucosamine phosphate -> NH3 + D-fructose-6-phosphate | cytosol | 3.5.99.6 | - | -
N-Acetyl-D-glucosamine-6-phosphate amidohydrolase | H2O + N-Acetyl-D-glucosamine 6-phosphate <-> Acetate + D-Glucosamine phosphate | cytosol | 3.5.1.25 | - | -
Hexosaminidase | H2O + Chitobiose -> 2 N-Acetyl-D-glucosamine | cytosol | 3.2.1.52 | - | -
UDP-N-acetylmuramate:NADP+ oxidoreductase | NADP + UDP-MurNAc <-> H+ + NADPH + UDP-N-acetylglucosamine enolpyruvate | cytosol | 1.1.1.158 | - | -
Phosphoenolpyruvate:UDP-N-acetyl-D-glucosamine | UDP-N-acetylglucosamine + Phosphoenolpyruvate <-> H+ + Phosphate + UDP-N-acetylglucosamine enolpyruvate | cytosol | 2.5.1.7 | - | -
N-Acetyl-D-glucosamine 1-phosphate 1,6-phosphomutase | N-Acetyl-D-glucosamine 6-phosphate -> N-Acetyl-D-glucosamine1-phosphate | cytosol | 5.4.2.3 | unknown gene | -
UTP:N-acetyl-alpha-D-glucosamine-1-phosphate uridylyltransferase | UTP + N-Acetyl-D-glucosamine1-phosphate -> PPi + UDP-N-acetylglucosamine | cytosol | 2.7.7.23 | unknown gene | -
UDP-N-acetyl-D-glucosamine 4-epimerase | UDP-N-acetylglucosamine <-> UDP-N-acetyl-D-galactosamine | cytosol | 5.1.3.2 | - | -
UDP-N-acetyl-D-glucosamine 2-epimerase | H2O + UDP-N-acetylglucosamine -> UDP + N-Acetyl-D-mannosamine | cytosol | 5.1.3.14 | - | -
UDP-N-acetyl-D-glucosamine 2-epimerase | UDP-N-acetylglucosamine <-> UDP-N-acetyl-D-mannosamine | cytosol | 5.1.3.14 | - | -